One subsystem of Shewanella_baltica_S14_bc11_testmultiplegenomes (TheMEMOLab/SalmonMicrobialGenomeAtlas_SMGA), a genome-scale metabolic model of Shewanella baltica: 5 reactions and 8 genes.
The model file names no subsystems; reactions are grouped by the subsystem or pathway that their identifiers have in BiGG, VMH, KEGG or MetaCyc, so a group may be only a fragment of its pathway.

reaction | equation | compartment | EC | gene rule | PMID
1D myo Inositol 3 phosphate phosphohydrolase | H2O + 1D-myo-Inositol 3-phosphate => Phosphate + Myo-Inositol | cytosol | 3.1.3.25 | Shewanella_baltica_S14_bc11__testmultiplegenomes.RAST.CDS.2439 | -
dTTP alpha D glucose 1 phosphate thymidylyltransferase | D-Glucose 1-phosphate + DTTP => Diphosphate + DTDPglucose | cytosol | 2.7.7.24 | Shewanella_baltica_S14_bc11__testmultiplegenomes.RAST.CDS.1477 or Shewanella_baltica_S14_bc11__testmultiplegenomes.RAST.CDS.4583 | -
dTDPglucose 4 6 hydro lyase | DTDPglucose => H2O + DTDP-4-dehydro-6-deoxy-D-glucose | cytosol | 4.2.1.46 | Shewanella_baltica_S14_bc11__testmultiplegenomes.RAST.CDS.4584 or Shewanella_baltica_S14_bc11__testmultiplegenomes.RAST.CDS.4577 | -
dTDP 4 dehydro 6 deoxy D glucose 3 5 epimerase | DTDP-4-dehydro-6-deoxy-D-glucose <=> DTDP-4-dehydro-6-deoxy-L-mannose | cytosol | 5.1.3.13 | Shewanella_baltica_S14_bc11__testmultiplegenomes.RAST.CDS.1478 | -
dTDP 6 deoxy L mannose NADP plus 4 oxidoreductase | NADP+ + DTDP-L-rhamnose <=> H+ + NADPH + DTDP-4-dehydro-6-deoxy-L-mannose | cytosol | 1.1.1.133 | Shewanella_baltica_S14_bc11__testmultiplegenomes.RAST.CDS.3047 or Shewanella_baltica_S14_bc11__testmultiplegenomes.RAST.CDS.4130 | -

Subsystem: Streptomycin biosynthesis